One subsystem of AGORA2 Bacillus cereus F65185, a genome-scale metabolic model of Bacillus cereus F65185, version 2.01: 127 reactions and 37 genes (part 2 of 2).

reaction | equation | compartment | EC | gene rule | PMID
3-hydroxyacyl-CoA ((R)-3-hydroxybutanoyl-CoA) | (R)-3-hydroxybutanoyl-CoA(4-) <-> crotonoyl-CoA(4-) + Water | cytosol | 4.2.1.55 | BCERE0025_RS05795 or BCERE0025_RS04235 or WP_000939794.1 or WP_001067916.1 | -
3-hydroxyacyl-CoA dehydratase (3-hydroxybutanoyl-CoA) | (S)-3-hydroxybutanoyl-CoA(4-) <-> crotonoyl-CoA(4-) + Water | cytosol | 4.2.1.17 | WP_000025015.1 or BCERE0025_RS22100 or WP_000914181.1 or WP_000406892.1 or WP_000787393.1 or WP_000911292.1 | -
2-Methylprop-2-enoyl-CoA (2-Methylbut-2-enoyl-CoA) | 2-methylcrotonoyl-CoA(4-) + Water <-> (2S,3S)-3-hydroxy-2-methylbutanoyl-CoA(4-) | cytosol | 4.2.1.17 | (WP_000025015.1 or WP_000911292.1 or WP_000787393.1 or WP_000406892.1 or WP_000914181.1 or BCERE0025_RS22100) or BCERE0025_RS24615 | -
3-hydroxyacyl-CoA dehydrogenase (2-Methylacetoacetyl-CoA) | (2S,3S)-3-hydroxy-2-methylbutanoyl-CoA(4-) + Nicotinamide adenine dinucleotide <-> 2-methylacetoacetyl-CoA(4-) + proton + Nicotinamide adenine dinucleotide - reduced | cytosol | 1.1.1.35 | ((WP_000486378.1 or BCERE0025_RS24615) and BCERE0025_RS24615) or (BCERE0025_RS24615 or WP_000486378.1) | -
Fatty-Acid- Coenzyme A Ligase (Tetradecanoate) | ATP + Coenzyme A + tetradecanoate (n-C14:0) -> AMP + Diphosphate + Tetradecanoyl-CoA (n-C14:0CoA) | cytosol | 6.2.1.3 | BCERE0025_RS30465 or BCERE0025_RS16545 or BCERE0025_RS16050 or BCERE0025_RS15610 or BCERE0025_RS16120 or BCERE0025_RS04195 or BCERE0025_RS16145 or BCERE0025_RS16155 or WP_000980200.1 or BCERE0025_RS05190 or WP_000414742.1 or BCERE0025_RS22090 or WP_001055174.1 or BCERE0025_RS16075 or WP_000281980.1 | -
C160 Fatty Acid Activation | ATP + Coenzyme A + Hexadecanoate (n-C16:0) -> AMP + Palmitoyl-CoA (n-C16:0CoA) + Diphosphate | cytosol | 6.2.1.3 | (BCERE0025_RS30465 or BCERE0025_RS16545 or BCERE0025_RS16050 or BCERE0025_RS15610 or BCERE0025_RS04195 or BCERE0025_RS16120 or BCERE0025_RS16145 or WP_000980200.1 or BCERE0025_RS16155 or BCERE0025_RS05190 or WP_000414742.1 or BCERE0025_RS22090 or WP_001055174.1 or BCERE0025_RS16075 or WP_000281980.1) or BCERE0025_RS11540 | -
Fatty-Acid- Coenzyme A Ligase (Hexadecenoate) | ATP + Coenzyme A + Hexadecenoate (n-C16:1) <-> AMP + Hexadecenoyl-CoA (n-C16:1CoA) + Diphosphate | cytosol | - | BCERE0025_RS22090 or WP_001055174.1 or BCERE0025_RS16075 or WP_000281980.1 or WP_000414742.1 or BCERE0025_RS16145 or BCERE0025_RS16155 or WP_000980200.1 or BCERE0025_RS05190 or BCERE0025_RS30465 or BCERE0025_RS16050 or BCERE0025_RS16545 or BCERE0025_RS15610 or BCERE0025_RS04195 or BCERE0025_RS16120 | -
C180 Fatty Acid Activation | ATP + Coenzyme A + octadecanoate (n-C18:0) -> AMP + Diphosphate + Stearoyl-CoA (n-C18:0CoA) | cytosol | 6.2.1.3 | BCERE0025_RS04195 or BCERE0025_RS16120 or BCERE0025_RS15610 or BCERE0025_RS16545 or BCERE0025_RS16050 or BCERE0025_RS30465 or BCERE0025_RS05190 or WP_000980200.1 or BCERE0025_RS16155 or BCERE0025_RS16145 or WP_000414742.1 or BCERE0025_RS16075 or WP_000281980.1 or WP_001055174.1 or BCERE0025_RS22090 | -
C181 Fatty Acid Activation | ATP + Coenzyme A + octadecenoate (n-C18:1) -> AMP + Octadecenoyl-CoA (n-C18:1CoA) + Diphosphate | cytosol | 6.2.1.3 | BCERE0025_RS15610 or BCERE0025_RS16120 or BCERE0025_RS04195 or BCERE0025_RS30465 or BCERE0025_RS16545 or BCERE0025_RS16050 or BCERE0025_RS16145 or WP_000980200.1 or BCERE0025_RS05190 or BCERE0025_RS16155 or WP_000414742.1 or WP_001055174.1 or WP_000281980.1 or BCERE0025_RS16075 or BCERE0025_RS22090 | -
fatty-acid--CoA ligase (ANTEISO15) | ATP + Coenzyme A + Fatty acid (Anteiso-C15:0) <-> fa4coa,Anteiso-C15:0 CoA Anteisopentadecanoyl-CoA + AMP + Diphosphate | cytosol | 6.2.1.3 | WP_000414742.1 or BCERE0025_RS22090 or WP_001055174.1 or WP_000281980.1 or BCERE0025_RS16075 or BCERE0025_RS30465 or BCERE0025_RS16050 or BCERE0025_RS16545 or BCERE0025_RS15610 or BCERE0025_RS04195 or BCERE0025_RS16120 or BCERE0025_RS16145 or WP_000980200.1 or BCERE0025_RS05190 or BCERE0025_RS16155 | -
fatty-acid--CoA ligase (ANTEISO17) | ATP + Coenzyme A + Fatty acid (Anteiso-C17:0) <-> fa12coa,Anteiso-C17:0 CoA Anteisoheptadecanoyl-CoA + AMP + Diphosphate | cytosol | 6.2.1.3 | WP_000414742.1 or BCERE0025_RS16075 or WP_000281980.1 or WP_001055174.1 or BCERE0025_RS22090 or BCERE0025_RS04195 or BCERE0025_RS16120 or BCERE0025_RS15610 or BCERE0025_RS16050 or BCERE0025_RS16545 or BCERE0025_RS30465 or WP_000980200.1 or BCERE0025_RS05190 or BCERE0025_RS16155 or BCERE0025_RS16145 | -
fatty-acid--CoA ligase (ISO14) | ATP + Coenzyme A + Fatty acid (Iso-C14:0) <-> AMP + fa1coa,Iso-C14:0 CoA Isotetradecanoyl-CoA + Diphosphate | cytosol | 6.2.1.3 | BCERE0025_RS16145 or WP_000980200.1 or BCERE0025_RS16155 or BCERE0025_RS05190 or BCERE0025_RS30465 or BCERE0025_RS16050 or BCERE0025_RS16545 or BCERE0025_RS15610 or BCERE0025_RS04195 or BCERE0025_RS16120 or BCERE0025_RS22090 or WP_001055174.1 or BCERE0025_RS16075 or WP_000281980.1 or WP_000414742.1 | -
fatty-acid--CoA ligase (ISO15) | ATP + Coenzyme A + Fatty acid (Iso-C15:0) <-> AMP + fa3coa,Iso-C15:0 CoA Isopentadecanoyl-CoA + Diphosphate | cytosol | 6.2.1.3 | BCERE0025_RS16050 or BCERE0025_RS16545 or BCERE0025_RS30465 or BCERE0025_RS16120 or BCERE0025_RS04195 or BCERE0025_RS15610 or WP_000980200.1 or BCERE0025_RS05190 or BCERE0025_RS16155 or BCERE0025_RS16145 or WP_000414742.1 or BCERE0025_RS22090 or BCERE0025_RS16075 or WP_000281980.1 or WP_001055174.1 | -
fatty-acid--CoA ligase (ISO16) | ATP + Coenzyme A + Fatty acid (iso-C16:0) <-> AMP + fa6coa,Iso-C16:0 CoA Isohexadecanoyl-CoA + Diphosphate | cytosol | 6.2.1.3 | BCERE0025_RS15610 or BCERE0025_RS16120 or BCERE0025_RS04195 or BCERE0025_RS30465 or BCERE0025_RS16545 or BCERE0025_RS16050 or BCERE0025_RS16145 or WP_000980200.1 or BCERE0025_RS16155 or BCERE0025_RS05190 or WP_000414742.1 or WP_001055174.1 or WP_000281980.1 or BCERE0025_RS16075 or BCERE0025_RS22090 | -
fatty-acid--CoA ligase (ISO17) | ATP + Coenzyme A + Fatty acid (Iso-C17:0) <-> AMP + fa11coa, Iso-C17:0 CoA Isoheptadecanoyl-CoA + Diphosphate | cytosol | 6.2.1.3 | WP_000414742.1 or BCERE0025_RS16075 or WP_000281980.1 or WP_001055174.1 or BCERE0025_RS22090 or BCERE0025_RS04195 or BCERE0025_RS16120 or BCERE0025_RS15610 or BCERE0025_RS16050 or BCERE0025_RS16545 or BCERE0025_RS30465 or BCERE0025_RS16155 or WP_000980200.1 or BCERE0025_RS05190 or BCERE0025_RS16145 | -
3-hydroxyacyl-CoA dehydrogenase (acetoacetyl-CoA) | Acetoacetyl-CoA + proton + Nicotinamide adenine dinucleotide - reduced <-> (S)-3-hydroxybutanoyl-CoA(4-) + Nicotinamide adenine dinucleotide | cytosol | 1.1.1.35 | (BCERE0025_RS24615 and (BCERE0025_RS24615 or WP_000486378.1)) or (WP_000486378.1 or BCERE0025_RS24615) | -
3-hydroxyacyl-CoA dehydrogenase (3-oxohexanoyl-CoA) | 3-Oxohexanoyl-CoA + proton + Nicotinamide adenine dinucleotide - reduced <-> (S)-3-Hydroxyhexanoyl-CoA + Nicotinamide adenine dinucleotide | cytosol | 1.1.1.35 | ((BCERE0025_RS24615 or WP_000486378.1) and BCERE0025_RS24615) or (BCERE0025_RS24615 or WP_000486378.1) | -
3-hydroxyacyl-CoA dehydrogenase (3-oxooctanoyl-CoA) | 3-Oxooctanoyl-CoA + proton + Nicotinamide adenine dinucleotide - reduced <-> (S)-3-Hydroxyoctanoyl-CoA + Nicotinamide adenine dinucleotide | cytosol | 1.1.1.35 | (BCERE0025_RS24615 and (WP_000486378.1 or BCERE0025_RS24615)) or (WP_000486378.1 or BCERE0025_RS24615) | -
3-hydroxyacyl-CoA dehydratase (3-hydroxyoctanoyl-CoA) | (S)-3-Hydroxyoctanoyl-CoA <-> Water + trans-Oct-2-enoyl-CoA | cytosol | 4.2.1.17 | WP_000025015.1 or WP_000914181.1 or BCERE0025_RS22100 or WP_000406892.1 or WP_000787393.1 or WP_000911292.1 | -
3-hydroxyacyl-CoA dehydrogenase (3-oxodecanoyl-CoA) | 3-Oxodecanoyl-CoA + proton + Nicotinamide adenine dinucleotide - reduced <-> (S)-3-Hydroxydecanoyl-CoA + Nicotinamide adenine dinucleotide | cytosol | 1.1.1.35 | ((WP_000486378.1 or BCERE0025_RS24615) and BCERE0025_RS24615) or (WP_000486378.1 or BCERE0025_RS24615) | -
3-hydroxyacyl-CoA dehydratase (3-hydroxydecanoyl-CoA) | (S)-3-Hydroxydecanoyl-CoA <-> trans-Dec-2-enoyl-CoA + Water | cytosol | 4.2.1.17 | WP_000025015.1 or BCERE0025_RS22100 or WP_000914181.1 or WP_000787393.1 or WP_000406892.1 or WP_000911292.1 | -
3-hydroxyacyl-CoA dehydrogenase (3-oxododecanoyl-CoA) | 3-Oxododecanoyl-CoA + proton + Nicotinamide adenine dinucleotide - reduced <-> (S)-3-Hydroxydodecanoyl-CoA + Nicotinamide adenine dinucleotide | cytosol | 1.1.1.35 | ((BCERE0025_RS24615 or WP_000486378.1) and BCERE0025_RS24615) or (BCERE0025_RS24615 or WP_000486378.1) | -
3-hydroxyacyl-CoA dehydratase (3-hydroxydodecanoyl-CoA) | (S)-3-Hydroxydodecanoyl-CoA <-> trans-Dodec-2-enoyl-CoA + Water | cytosol | 4.2.1.17 | WP_000911292.1 or BCERE0025_RS22100 or WP_000914181.1 or WP_000787393.1 or WP_000406892.1 or WP_000025015.1 | -
3-hydroxyacyl-CoA dehydrogenase (3-oxotetradecanoyl-CoA) | 3-Oxotetradecanoyl-CoA + proton + Nicotinamide adenine dinucleotide - reduced <-> (S)-3-Hydroxytetradecanoyl-CoA + Nicotinamide adenine dinucleotide | cytosol | 1.1.1.35 | (BCERE0025_RS24615 and (BCERE0025_RS24615 or WP_000486378.1)) or (BCERE0025_RS24615 or WP_000486378.1) | -
3-hydroxyacyl-CoA dehydratase (3-hydroxytetradecanoyl-CoA) | (S)-3-Hydroxytetradecanoyl-CoA <-> Water + trans-Tetradec-2-enoyl-CoA | cytosol | 4.2.1.17 | WP_000911292.1 or WP_000787393.1 or WP_000406892.1 or BCERE0025_RS22100 or WP_000914181.1 or WP_000025015.1 | -
3-hydroxyacyl-CoA dehydrogenase (3-oxohexadecanoyl-CoA) | 3-oxopalmitoyl-CoA(4-) + proton + Nicotinamide adenine dinucleotide - reduced <-> (S)-3-Hydroxyhexadecanoyl-CoA + Nicotinamide adenine dinucleotide | cytosol | 1.1.1.35 | ((BCERE0025_RS24615 or WP_000486378.1) and BCERE0025_RS24615) or (BCERE0025_RS24615 or WP_000486378.1) | -
3-hydroxyacyl-CoA dehydratase (3-hydroxyhexadecanoyl-CoA) | (S)-3-Hydroxyhexadecanoyl-CoA <-> Water + trans-Hexadec-2-enoyl-CoA | cytosol | 4.2.1.17 | WP_000911292.1 or BCERE0025_RS22100 or WP_000914181.1 or WP_000787393.1 or WP_000406892.1 or WP_000025015.1 | -
3-hydroxyadipyl-CoA dehydrogenase (NADH) | (3S)-3-Hydroxyadipyl-CoA + Nicotinamide adenine dinucleotide -> proton + Nicotinamide adenine dinucleotide - reduced + 3-Oxoadipyl-CoA | cytosol | 1.1.1.35 | ((WP_000486378.1 or BCERE0025_RS24615) and BCERE0025_RS24615) or (WP_000486378.1 or BCERE0025_RS24615) | -
beta-ketoacyl-ACP synthase | Acetyl-ACP + proton + Malonyl-[acyl-carrier protein] -> acyl carrier protein + Acetoacetyl-ACP + Carbon dioxide | cytosol | 2.3.1.41 | BCERE0025_RS05345 and BCERE0025_RS05340 | -
3-oxoacyl-[acyl-carrier-protein] reductase (n-C4:0) | Acetoacetyl-ACP + proton + Nicotinamide adenine dinucleotide phosphate - reduced <-> (3R)-3-Hydroxyacyl-[acyl-carrier protein] + Nicotinamide adenine dinucleotide phosphate | cytosol | 1.1.1.100 | BCERE0025_RS18830 or BCERE0025_RS17850 or BCERE0025_RS05060 or BCERE0025_RS21585 or BCERE0025_RS16930 or BCERE0025_RS09095 | -
3-hydroxyacyl-[acyl-carrier-protein] dehydratase (n-C4:0) | (3R)-3-Hydroxyacyl-[acyl-carrier protein] -> But-2-enoyl-[acyl-carrier protein] + Water | cytosol | 4.2.1.59 | - | -
enoyl-[acyl-carrier-protein] reductase (NADH) (n-C4:0) | But-2-enoyl-[acyl-carrier protein] + proton + Nicotinamide adenine dinucleotide - reduced -> Butyryl-ACP (n-C4:0ACP) + Nicotinamide adenine dinucleotide | cytosol | 1.3.1.9 | BCERE0025_RS06210 | -
3-oxoacyl-[acyl-carrier-protein] synthase (n-C6:0) | Butyryl-ACP (n-C4:0ACP) + proton + Malonyl-[acyl-carrier protein] -> 3-Oxohexanoyl-[acyl-carrier protein] + acyl carrier protein + Carbon dioxide | cytosol | 2.3.1.41 | BCERE0025_RS05345 and BCERE0025_RS05340 | -
3-oxoacyl-[acyl-carrier-protein] reductase (n-C6:0) | 3-Oxohexanoyl-[acyl-carrier protein] + proton + Nicotinamide adenine dinucleotide phosphate - reduced <-> (R)-3-Hydroxyhexanoyl-[acyl-carrier protein] + Nicotinamide adenine dinucleotide phosphate | cytosol | 1.1.1.100 | BCERE0025_RS16930 or BCERE0025_RS09095 or BCERE0025_RS21585 or BCERE0025_RS18830 or BCERE0025_RS17850 or BCERE0025_RS05060 | -
3-hydroxyacyl-[acyl-carrier-protein] dehydratase (n-C6:0) | (R)-3-Hydroxyhexanoyl-[acyl-carrier protein] -> Water + trans-Hex-2-enoyl-[acyl-carrier protein] | cytosol | 4.2.1.59 | - | -
enoyl-[acyl-carrier-protein] reductase (NADH) (n-C6:0) | proton + Nicotinamide adenine dinucleotide - reduced + trans-Hex-2-enoyl-[acyl-carrier protein] -> Hexanoyl-ACP (n-C6:0ACP) + Nicotinamide adenine dinucleotide | cytosol | 1.3.1.9 | BCERE0025_RS06210 | -
3-oxoacyl-[acyl-carrier-protein] synthase (n-C8:0) | proton + Hexanoyl-ACP (n-C6:0ACP) + Malonyl-[acyl-carrier protein] -> 3-Oxooctanoyl-[acyl-carrier protein] + acyl carrier protein + Carbon dioxide | cytosol | 2.3.1.41 | BCERE0025_RS05340 and BCERE0025_RS05345 | -
3-oxoacyl-[acyl-carrier-protein] reductase (n-C8:0) | 3-Oxooctanoyl-[acyl-carrier protein] + proton + Nicotinamide adenine dinucleotide phosphate - reduced <-> (R)-3-Hydroxyoctanoyl-[acyl-carrier protein] + Nicotinamide adenine dinucleotide phosphate | cytosol | 1.1.1.100 | BCERE0025_RS05060 or BCERE0025_RS18830 or BCERE0025_RS17850 or BCERE0025_RS21585 or BCERE0025_RS16930 or BCERE0025_RS09095 | -
3-hydroxyacyl-[acyl-carrier-protein] dehydratase (n-C8:0) | (R)-3-Hydroxyoctanoyl-[acyl-carrier protein] -> Water + trans-Oct-2-enoyl-[acyl-carrier protein] | cytosol | 4.2.1.59 | - | -
enoyl-[acyl-carrier-protein] reductase (NADH) (n-C8:0) | proton + Nicotinamide adenine dinucleotide - reduced + trans-Oct-2-enoyl-[acyl-carrier protein] -> Nicotinamide adenine dinucleotide + Octanoyl-ACP (n-C8:0ACP) | cytosol | 1.3.1.9 | BCERE0025_RS06210 | -
3-oxoacyl-[acyl-carrier-protein] synthase (n-C10:0) | proton + Malonyl-[acyl-carrier protein] + Octanoyl-ACP (n-C8:0ACP) -> 3-Oxodecanoyl-[acyl-carrier protein] + acyl carrier protein + Carbon dioxide | cytosol | 2.3.1.41 | BCERE0025_RS05340 and BCERE0025_RS05345 | -
3-oxoacyl-[acyl-carrier-protein] reductase (n-C10:0) | 3-Oxodecanoyl-[acyl-carrier protein] + proton + Nicotinamide adenine dinucleotide phosphate - reduced <-> (R)-3-Hydroxydecanoyl-[acyl-carrier protein] + Nicotinamide adenine dinucleotide phosphate | cytosol | 1.1.1.100 | BCERE0025_RS18830 or BCERE0025_RS17850 or BCERE0025_RS05060 or BCERE0025_RS21585 or BCERE0025_RS16930 or BCERE0025_RS09095 | -
3-hydroxyacyl-[acyl-carrier-protein] dehydratase (n-C10:0) | (R)-3-Hydroxydecanoyl-[acyl-carrier protein] -> Water + trans-Dec-2-enoyl-[acyl-carrier protein] | cytosol | 4.2.1.59 | - | -
enoyl-[acyl-carrier-protein] reductase (NADH) (n-C10:0) | proton + Nicotinamide adenine dinucleotide - reduced + trans-Dec-2-enoyl-[acyl-carrier protein] -> Decanoyl-ACP (n-C10:0ACP) + Nicotinamide adenine dinucleotide | cytosol | 1.3.1.9 | BCERE0025_RS06210 | -
3-oxoacyl-[acyl-carrier-protein] synthase (n-C12:0) | Decanoyl-ACP (n-C10:0ACP) + proton + Malonyl-[acyl-carrier protein] -> 3-Oxododecanoyl-[acyl-carrier protein] + acyl carrier protein + Carbon dioxide | cytosol | 2.3.1.41 | BCERE0025_RS05345 and BCERE0025_RS05340 | -
3-oxoacyl-[acyl-carrier-protein] reductase (n-C12:0) | 3-Oxododecanoyl-[acyl-carrier protein] + proton + Nicotinamide adenine dinucleotide phosphate - reduced <-> (R)-3-Hydroxydodecanoyl-[acyl-carrier protein] + Nicotinamide adenine dinucleotide phosphate | cytosol | 1.1.1.100 | BCERE0025_RS05060 or BCERE0025_RS18830 or BCERE0025_RS17850 or BCERE0025_RS16930 or BCERE0025_RS09095 or BCERE0025_RS21585 | -
3-hydroxyacyl-[acyl-carrier-protein] dehydratase (n-C12:0) | (R)-3-Hydroxydodecanoyl-[acyl-carrier protein] -> Water + trans-Dodec-2-enoyl-[acyl-carrier protein] | cytosol | 4.2.1.59 | - | -
enoyl-[acyl-carrier-protein] reductase (NADH) (n-C12:0) | proton + Nicotinamide adenine dinucleotide - reduced + trans-Dodec-2-enoyl-[acyl-carrier protein] -> Dodecanoyl-ACP (n-C12:0ACP) + Nicotinamide adenine dinucleotide | cytosol | 1.3.1.9 | BCERE0025_RS06210 | -
3-oxoacyl-[acyl-carrier-protein] synthase (n-C14:0) | Dodecanoyl-ACP (n-C12:0ACP) + proton + Malonyl-[acyl-carrier protein] -> 3-Oxotetradecanoyl-[acyl-carrier protein] + acyl carrier protein + Carbon dioxide | cytosol | 2.3.1.41 | BCERE0025_RS05340 and BCERE0025_RS05345 | -
3-oxoacyl-[acyl-carrier-protein] reductase (n-C14:0) | 3-Oxotetradecanoyl-[acyl-carrier protein] + proton + Nicotinamide adenine dinucleotide phosphate - reduced <-> (R)-3-Hydroxytetradecanoyl-[acyl-carrier protein] + Nicotinamide adenine dinucleotide phosphate | cytosol | 1.1.1.100 | BCERE0025_RS05060 or BCERE0025_RS18830 or BCERE0025_RS17850 or BCERE0025_RS16930 or BCERE0025_RS09095 or BCERE0025_RS21585 | -
3-hydroxyacyl-[acyl-carrier-protein] dehydratase (n-C14:0) | (R)-3-Hydroxytetradecanoyl-[acyl-carrier protein] -> Water + trans-Tetradec-2-enoyl-[acyl-carrier protein] | cytosol | 4.2.1.59 | - | -
enoyl-[acyl-carrier-protein] reductase (NADH) (n-C14:0) | proton + Nicotinamide adenine dinucleotide - reduced + trans-Tetradec-2-enoyl-[acyl-carrier protein] -> Myristoyl-ACP (n-C14:0ACP) + Nicotinamide adenine dinucleotide | cytosol | 1.3.1.9 | BCERE0025_RS06210 | -
3-oxoacyl-[acyl-carrier-protein] synthase (n-C16:0) | proton + Malonyl-[acyl-carrier protein] + Myristoyl-ACP (n-C14:0ACP) -> 3-Oxohexadecanoyl-[acyl-carrier protein] + acyl carrier protein + Carbon dioxide | cytosol | 2.3.1.41 | BCERE0025_RS05345 and BCERE0025_RS05340 | -
3-oxoacyl-[acyl-carrier-protein] reductase (n-C16:0) | 3-Oxohexadecanoyl-[acyl-carrier protein] + proton + Nicotinamide adenine dinucleotide phosphate - reduced <-> R-3-hydroxypalmitoyl-[acyl-carrier protein] + Nicotinamide adenine dinucleotide phosphate | cytosol | 1.1.1.100 | BCERE0025_RS18830 or BCERE0025_RS05060 or BCERE0025_RS17850 or BCERE0025_RS16930 or BCERE0025_RS09095 or BCERE0025_RS21585 | -
3-hydroxyacyl-[acyl-carrier-protein] dehydratase (n-C16:0) | R-3-hydroxypalmitoyl-[acyl-carrier protein] -> Water + trans-Hexadec-2-enoyl-[acyl-carrier protein] | cytosol | 4.2.1.59 | - | -
enoyl-[acyl-carrier-protein] reductase (NADH) (n-C16:0) | proton + Nicotinamide adenine dinucleotide - reduced + trans-Hexadec-2-enoyl-[acyl-carrier protein] -> Nicotinamide adenine dinucleotide + Palmitoyl-ACP (n-C16:0ACP) | cytosol | 1.3.1.9 | BCERE0025_RS06210 | -
3-oxoacyl-[acyl-carrier-protein] synthase (n-C18:0) | proton + Malonyl-[acyl-carrier protein] + Palmitoyl-ACP (n-C16:0ACP) -> 3-Oxooctadecanoyl-[acyl-carrier protein] + acyl carrier protein + Carbon dioxide | cytosol | 2.3.1.41 | BCERE0025_RS05340 and BCERE0025_RS05345 | -
3-oxoacyl-[acyl-carrier-protein] reductase (n-C18:0) | 3-Oxooctadecanoyl-[acyl-carrier protein] + proton + Nicotinamide adenine dinucleotide phosphate - reduced <-> (R)-3-Hydroxyoctadecanoyl-[acyl-carrier protein] + Nicotinamide adenine dinucleotide phosphate | cytosol | 1.1.1.100 | BCERE0025_RS21585 or BCERE0025_RS09095 or BCERE0025_RS16930 or BCERE0025_RS18830 or BCERE0025_RS17850 or BCERE0025_RS05060 | -
3-hydroxyacyl-[acyl-carrier-protein] dehydratase (n-C18:0) | (R)-3-Hydroxyoctadecanoyl-[acyl-carrier protein] -> Water + trans-octadec-2-enoyl-[acyl-carrier protein] | cytosol | 4.2.1.59 | - | -
enoyl-[acyl-carrier-protein] reductase (NADH) (n-C18:0) | proton + Nicotinamide adenine dinucleotide - reduced + trans-octadec-2-enoyl-[acyl-carrier protein] -> Nicotinamide adenine dinucleotide + Octadecanoyl-ACP (n-C18:0ACP) | cytosol | 1.3.1.9 | BCERE0025_RS06210 | -

Subsystem: Fatty acid synthesis